One subsystem of GCA_002222615.2 (dienerlab/2026_strain_course), a genome-scale metabolic model of an organism or community that the file does not name: 11 reactions and 6 genes.

reaction | equation | compartment | EC | gene rule | PMID
D-glucuronate aldose-ketose-isomerase | Glucuronate ⇌ D-Fructuronate | cytosol | 5.3.1.12 | CP022412_2_2641 | -
D-glucuronate aldose-ketose-isomerase | beta-D-Glucuronic acid ⇌ D-Fructuronate | cytosol | 5.3.1.12 | CP022412_2_2641 | -
D-altronate hydro-lyase (2-dehydro-3-deoxy-D-gluconate-forming) | D-Altronate → H2O + 2-keto-3-deoxygluconate | cytosol | 4.2.1.7 | CP022412_2_2868 | -
ATP:2-dehydro-3-deoxy-D-gluconate 6-phosphotransferase | ATP + 2-keto-3-deoxygluconate → H+ + ADP + 2-Keto-3-deoxy-6-phosphogluconate | cytosol | 2.7.1.178, 2.7.1.45 | CP022412_2_2866 | -
2-dehydro-3-deoxy-D-gluconate-6-phosphate D-glyceraldehyde-3-phosphate-lyase | 2-Keto-3-deoxy-6-phosphogluconate ⇌ Pyruvate + Glyceraldehyde3-phosphate | cytosol | 4.1.2.55, 4.1.2.14 | - | -
2-dehydro-3-deoxy-D-galactonate-6-phosphate D-glyceraldehyde-3-phosphate-lyase (pyruvate-forming) | 2-Dehydro-3-deoxy-D-galactonate 6-phosphate ⇌ Pyruvate + Glyceraldehyde3-phosphate | cytosol | 4.1.2.55, 4.1.2.14 | - | -
D-4-Hydroxy-2-oxoglutarate glyoxylate-lyase | (2R)-2-hydroxy-4-oxopentanedioate ⇌ Pyruvate + Glyoxalate | cytosol | 4.1.1.112 | CP022412_2_3280 or CP022412_2_3288 | -
ATP:2-dehydro-3-deoxy-D-gluconate 6-phosphotransferase | ATP + 2-keto-3-deoxygluconate → H+ + ADP + 2-Dehydro-3-deoxy-D-galactonate 6-phosphate | cytosol | 2.7.1.178, 2.7.1.45 | CP022412_2_2866 | -
D-Galacturonate aldose-ketose-isomerase | D-Galacturonate ⇌ D-Tagaturonate | cytosol | 5.3.1.12 | CP022412_2_2641 | -
D-Altronate:NAD+ 3-oxidoreductase | NAD + D-Altronate ⇌ H+ + NADH + D-Tagaturonate | cytosol | 1.1.1.58 | CP022412_2_2643 | -
D-Galacturonate aldose-ketose-isomerase | galacturonate ⇌ D-Tagaturonate | cytosol | 5.3.1.12 | CP022412_2_2641 | -

Subsystem: D-galacturonate degradation I